Fructose and mannose metabolism in Chlorobium phaeobacteroides (strain DSM 266)
Subsystem of Path2Models BMID000000140762, a genome-scale metabolic model of Chlorobium phaeobacteroides (strain DSM 266). It holds 13 reactions and 23 genes.
The model assigns no subsystems; reactions are grouped by the KEGG pathway of their KEGG reaction, so a group may be only a fragment of its pathway. Arrows are two-way because the pipeline did not curate directions.

reaction | equation | compartment | EC | gene rule | PMID
MNXR2184_i: D-fructose-1,6-bisphosphate D-glyceraldehyde-3-phosphate-lyase (glycerone-phosphate-forming) | D-fructofuranose 1,6-bisphosphate(4-) ⇌ D-glyceraldehyde 3-phosphate + glycerone phosphate | intracellular | 4.1.2.13 | Cpha266_1329 or MetaCyc_GHX4_196_MONOMER or MetaCyc_GHX4_1357_MONOMER or MetaCyc_GHX4_2042_MONOMER | -
MNXR5115_i: D-glyceraldehyde-3-phosphate aldose-ketose-isomerase | glycerone phosphate ⇌ D-glyceraldehyde 3-phosphate | intracellular | 5.3.1.1 | Cpha266_1852 or MetaCyc_GHX4_1889_MONOMER | -
MNXR2185_i: D-Fructose 1-phosphate D-glyceraldehyde-3-phosphate-lyase | D-glyceraldehyde + glycerone phosphate ⇌ D-fructofuranose 1-phosphate(2-) | intracellular | 4.1.2.13 | Cpha266_1329 or MetaCyc_GHX4_196_MONOMER or MetaCyc_GHX4_1357_MONOMER or MetaCyc_GHX4_2042_MONOMER | -
MNXR39694_i: ATP:D-fructose-6-phosphate 1-phosphotransferase | H(+) + D-fructofuranose 1,6-bisphosphate(4-) + ADP ⇌ ATP + beta-D-fructofuranose 6-phosphate(2-) | intracellular | 2.7.1.11 | Cpha266_0589 or Cpha266_2597 or Cpha266_0686 or MetaCyc_GHX4_600_MONOMER or MetaCyc_GHX4_2645_MONOMER | -
MNXR39683_i: D-Fructose-1,6-bisphosphate 1-phosphohydrolase | H2O + D-fructofuranose 1,6-bisphosphate(4-) ⇌ beta-D-fructofuranose 6-phosphate(2-) + phosphate | intracellular | 3.1.3.11 | Cpha266_0686 or Cpha266_0589 or Cpha266_2597 or MetaCyc_GHX4_698_MONOMER | -
MNXR35641_i: D-mannose-6-phosphate aldose-ketose-isomerase | beta-D-fructofuranose 6-phosphate(2-) ⇌ D-mannopyranose 6-phosphate(2-) | intracellular | 5.3.1.8 | Cpha266_2595 or MetaCyc_GHX4_2643_MONOMER | -
MNXR4351_i: D-mannose 6-phosphate 1,6-phosphomutase | alpha-D-mannose 1-phosphate(2-) ⇌ D-mannopyranose 6-phosphate(2-) | intracellular | 5.4.2.8 | Cpha266_0388 or MetaCyc_GHX4_420_MONOMER | -
MNXR39690_i: diphosphate:D-fructose-6-phosphate 1-phosphotransferase | H(+) + D-fructofuranose 1,6-bisphosphate(4-) + phosphate ⇌ diphosphate(3-) + beta-D-fructofuranose 6-phosphate(2-) | intracellular | 2.7.1.90 | Cpha266_0589 or Cpha266_0686 or Cpha266_2597 | -
MNXR3412_i: GTP:alpha-D-mannose-1-phosphate guanylyltransferase | H(+) + GTP + alpha-D-mannose 1-phosphate(2-) ⇌ diphosphate(3-) + GDP-alpha-D-mannose | intracellular | 2.7.7.13 | Cpha266_0204 or Cpha266_2393 or Cpha266_2595 or MetaCyc_GHX4_2643_MONOMER | -
MNXR2783_i: GDP-mannose 4,6-hydro-lyase (GDP-4-dehydro-6-deoxy-D-mannose-forming) | H2O + GDP-4-dehydro-6-deoxy-alpha-D-mannose(2-) ⇌ GDP-alpha-D-mannose | intracellular | 4.2.1.47 | Cpha266_2608 or MetaCyc_GHX4_2656_MONOMER | -
MNXR55693_i: GDP:D-mannose-1-phosphate guanylyltransferase | H(+) + GDP-alpha-D-mannose + phosphate ⇌ H(+) + GDP(2-) + alpha-D-mannose 1-phosphate(2-) | intracellular | 2.7.7.22 | Cpha266_0204 or Cpha266_2393 or Cpha266_2595 or MetaCyc_GHX4_2434_MONOMER or MetaCyc_GHX4_2643_MONOMER | -
MNXR2597_i: GDP-L-fucose:NADP+ 4-oxidoreductase (3,5-epimerizing) | H(+) + GDP-4-dehydro-6-deoxy-alpha-D-mannose(2-) + NADPH ⇌ GDP-beta-L-fucose(2-) + NADP(+) | intracellular | 1.1.1.271 | Cpha266_2610 | -
MNXR59462_i: R03234 | H(+) + NADPH + L-sorbose 1-phosphate ⇌ D-glucitol 6-phosphate + NADP(+) | intracellular | 1.1.1.- | Cpha266_1004 | -

Genes: Cpha266_1329, MetaCyc_GHX4_196_MONOMER, MetaCyc_GHX4_1357_MONOMER, MetaCyc_GHX4_2042_MONOMER, Cpha266_1852, MetaCyc_GHX4_1889_MONOMER, Cpha266_0589, Cpha266_2597, Cpha266_0686, MetaCyc_GHX4_600_MONOMER, MetaCyc_GHX4_2645_MONOMER, MetaCyc_GHX4_698_MONOMER, Cpha266_2595, MetaCyc_GHX4_2643_MONOMER, Cpha266_0388, MetaCyc_GHX4_420_MONOMER, Cpha266_2610, Cpha266_2608, MetaCyc_GHX4_2656_MONOMER, Cpha266_0204, Cpha266_2393, Cpha266_1004, MetaCyc_GHX4_2434_MONOMER